Glutathione metabolism in Chlamydomonas reinhardtii
Subsystem of Model Exported from COBRA Toolbox (arendma/COMMIT), a genome-scale metabolic model of Chlamydomonas reinhardtii. It holds 10 reactions and 12 genes.

reaction | equation | compartment | EC | gene rule | PMID
GCL: glutamate---cysteine ligase | ATP + L-Cysteine + L-Glutamate → ADP + gamma-L-Glutamyl-L-cysteine + H+ + Phosphate | chloroplast | 6.3.2.2 | Cre02.g077100.t1.2 | -
GTHS: glutathione synthase | ATP + gamma-L-Glutamyl-L-cysteine + Glycine → ADP + Reduced glutathione + 2 H+ + Phosphate | chloroplast | 6.3.2.3 | Cre17.g708800.t1.1 | -
GTHAMPORh: AMP,sulfite:glutathione-disulfide oxidoreductase (adenosine-5'-phosphosulfate-forming), chloroplast | AMP + Oxidized glutathione + H+ + HSO3- ⇌ Adenosine 5'-phosphosulfate + 2 Reduced glutathione | chloroplast | 1.8.4.9 | Cre12.g517150.t1.1 | -
GTHPDSOR: glutathione:protein-disulfide oxidoreductase | Oxidized glutathione + Protein dithiol ⇌ 2 Reduced glutathione + Protein disulfide | chloroplast | 1.8.4.2 | Cre06.g272150.t1.2 | -
GTHAMPORm: AMP,sulfite:glutathione-disulfide oxidoreductase (adenosine-5'-phosphosulfate-forming), mitochondria | AMP + Oxidized glutathione + H+ + HSO3- ⇌ Adenosine 5'-phosphosulfate + 2 Reduced glutathione | mitochondria | 1.8.4.9 | Cre12.g517150.t1.1 | -
OPAH: 5-oxo-L-proline amidohydrolase (ATP-hydrolysing) | 5-Oxoproline + ATP + 2 H2O → ADP + L-Glutamate + H+ + Phosphate | cytosol | 3.5.2.9 | Cre07.g325748.t1.1 | -
GTHAMPOR: AMP,sulfite:glutathione-disulfide oxidoreductase (adenosine-5'-phosphosulfate-forming), cytosol | AMP + Oxidized glutathione + H+ + HSO3- ⇌ Adenosine 5'-phosphosulfate + 2 Reduced glutathione | cytosol | 1.8.4.9 | Cre12.g517150.t1.1 | -
GTHP: glutathione:hydrogen-peroxide oxidoreductase | 2 Reduced glutathione + Hydrogen peroxide → Oxidized glutathione + 2 H2O | cytosol | - | Cre03.g197750.t1.2 or Cre10.g458450.t1.1 or Cre02.g078300.t1.1 | -
GGGAP: glutathione gamma-glutamylaminopeptidase | Reduced glutathione + H2O → L-Cysteinylglycine + L-Glutamate | cytosol | - | Cre17.g698650.t1.1 | -
CGDP: L-cysteinylglycine dipeptidase | L-Cysteinylglycine + H+ + H2O → L-Cysteine + Glycine | cytosol | - | Cre01.g007700.t1.1 or Cre04.g213250.t1.2 or Cre17.g736650.t1.2 | -

Genes: Cre02.g077100.t1.2, Cre17.g708800.t1.1, Cre12.g517150.t1.1, Cre06.g272150.t1.2, Cre03.g197750.t1.2, Cre10.g458450.t1.1, Cre02.g078300.t1.1, Cre07.g325748.t1.1, Cre17.g698650.t1.1, Cre01.g007700.t1.1, Cre04.g213250.t1.2, Cre17.g736650.t1.2